One subsystem of 1581050.0 (lanl/friendlyNets), a genome-scale metabolic model of Corynebacterium sp. HMSC04H06: 19 reactions and 17 genes.
The model file names no subsystems; reactions are grouped by the subsystem or pathway that their identifiers have in BiGG, VMH, KEGG or MetaCyc, so a group may be only a fragment of its pathway.

reaction | equation | compartment | EC | gene rule | PMID
L-arogenate:NADP+ oxidoreductase | Pretyrosine + NADP -> L-Tyrosine + NADPH + CO2 | cytosol | 1.3.1.78, 1.3.1.79 | WP_070768525.1 | -
ATP:shikimate 3-phosphotransferase | Shikimate + ATP -> 3-phosphoshikimate + ADP + H+ | cytosol | 2.7.1.71 | WP_070768340.1 | -
Phosphoenolpyruvate:3-phosphoshikimate 5-O-(1-carboxyvinyl)-transferase | Phosphoenolpyruvate + 3-phosphoshikimate <-> Phosphate + 5-O--1-Carboxyvinyl-3-phosphoshikimate | cytosol | 2.5.1.19 | WP_083319285.1 | -
5-O-(1-Carboxyvinyl)-3-phosphoshikimate phosphate-lyase (chorismate-forming) | 5-O--1-Carboxyvinyl-3-phosphoshikimate -> Phosphate + Chorismate | cytosol | 4.2.3.5 | WP_070768339.1 | -
Chorismate pyruvate-lyase (amino-accepting) | Chorismate + L-Glutamine -> Anthranilate + Pyruvate + L-Glutamate + H+ | cytosol | 4.1.3.27 | WP_070768763.1 and WP_070768762.1 | -
N-(5-Phospho-D-ribosyl)anthranilate:pyrophosphate phosphoribosyl-transferase | Anthranilate + PRPP -> PPi + H+ + N-5-phosphoribosyl-anthranilate | cytosol | 2.4.2.18 | WP_070768761.1 | -
N-(5-Phospho-beta-D-ribosyl)anthranilate ketol-isomerase | N-5-phosphoribosyl-anthranilate <-> 1-(2-carboxyphenylamino)-1-deoxyribulose 5-phosphate | cytosol | 5.3.1.24 | WP_070768760.1 | -
1-(2-Carboxyphenylamino)-1-deoxy-D-ribulose-5-phosphate carboxy-lyase(cyclizing) | H+ + 1-(2-carboxyphenylamino)-1-deoxyribulose 5-phosphate -> H2O + CO2 + Indoleglycerol phosphate | cytosol | 4.1.1.48 | WP_070769524.1 or WP_070768760.1 | -
(1S,2R)-1-C-(indol-3-yl)glycerol 3-phosphate D-glyceraldehyde-3-phosphate-lyase | Indoleglycerol phosphate <-> Glyceraldehyde3-phosphate + indol | cytosol | 4.1.2.8, 4.2.1.20 | WP_070768759.1 and WP_070768758.1 | -
L-serine hydro-lyase (adding indole; L-tryptophan-forming) | L-Serine + indol -> L-Tryptophan + H2O | cytosol | 4.2.1.122, 4.2.1.20 | WP_070768759.1 and WP_070768758.1 | -
Chorismate pyruvatemutase | Chorismate -> Prephenate | cytosol | 5.4.99.5 | WP_070767905.1 or WP_070768248.1 | -
Prephenate:NAD+ oxidoreductase(decarboxylating) | Prephenate + NAD -> p-hydroxyphenylpyruvate + NADH + CO2 | cytosol | 1.3.1.12 | WP_083319285.1 | -
prephenate hydro-lyase (decarboxylating; phenylpyruvate-forming) | H+ + Prephenate -> Phenylpyruvate + H2O + CO2 | cytosol | 4.2.1.51, 4.2.1.91 | WP_070767905.1 or WP_070768248.1 | -
chorismate pyruvate-lyase (amino-accepting; anthranilate-forming) | NH3 + Chorismate -> H2O + Pyruvate + H+ + Anthranilate | cytosol | 4.1.3.27 | WP_070768763.1 and WP_070768762.1 | -
Shikimate:NADP+ 3-oxidoreductase | NADP + Shikimate <-> 3-Dehydroshikimate + NADPH + H+ | cytosol | 1.1.1.25, 1.1.1.282 | WP_070768338.1 | -
Phosphoenolpyruvate:D-erythrose-4-phosphate C-(1-carboxyvinyl)transferase (phosphate hydrolysing, 2-carboxy-2-oxoethyl-forming) | H2O + Phosphoenolpyruvate + D-Erythrose4-phosphate -> Phosphate + DAHP | cytosol | 2.5.1.54, 4.1.2.15 | WP_070769632.1 | -
2-Dehydro-3-deoxy-D-arabino-heptonate 7-phosphate phosphate-lyase (cyclyzing) | DAHP -> 5-Dehydroquinate + Phosphate | cytosol | 4.2.3.4 | WP_070768341.1 | -
3-Dehydroquinate hydro-lyase | 5-Dehydroquinate -> H2O + 3-Dehydroshikimate | cytosol | 4.2.1.10 | WP_070768342.1 | -
L-arogenate:NAD+ oxidoreductase | NAD + Pretyrosine -> NADH + CO2 + L-Tyrosine | cytosol | 1.3.1.43, 1.3.1.79 | WP_070768525.1 | -

Genes: WP_070768759.1, WP_070768758.1, WP_070768525.1, WP_070768340.1, WP_083319285.1, WP_070768341.1, WP_070768763.1, WP_070768762.1, WP_070767905.1, WP_070768248.1, WP_070768338.1, WP_070768339.1, WP_070768760.1, WP_070768761.1, WP_070768342.1, WP_070769632.1, WP_070769524.1

Subsystem: Phenylalanine, tyrosine and tryptophan biosynthesis